One subsystem of Path2Models BMID000000141839, a genome-scale metabolic model of Escherichia coli O6:K15:H31 (strain 536 / UPEC): 1 reaction and 4 genes.
The model assigns no subsystems; reactions are grouped by the KEGG pathway of their KEGG reaction, so a group may be only a fragment of its pathway. Arrows are two-way because the pipeline did not curate directions.

1. Acetyl-CoA:carbon-dioxide ligase (ADP-forming), EC 6.4.1.2
   H(+) + malonyl-CoA(5-) + ADP + phosphate ⇌ acetyl-CoA(4-) + ATP + bicarbonate  (intracellular)
   Genes: ECP_0193 or ECP_2355 or ECP_3340 or ECP_3341

Genes: ECP_0193, ECP_2355, ECP_3340, ECP_3341

Subsystem: Tetracycline biosynthesis